Path2Models BMID000000141007: Atrazine degradation
Organism: Bradyrhizobium sp. (strain ORS278)
8 reactions and 12 genes.
The model assigns no subsystems; reactions are grouped by the KEGG pathway of their KEGG reaction, so a group may be only a fragment of its pathway. Arrows are two-way because the pipeline did not curate directions.

reaction | equation | compartment | EC | gene rule | PMID
MNXR5297_i: Urea amidohydrolase | 2 H(+) + urea + H2O <=> CO(2) + 2 NH4(+) | intracellular | 3.5.1.5 | BRADO1037 or BRADO1038 or BRADO1041 or BRADO4066 or BRADO4067 or BRADO5863 or BRADO5864 | -
MNXR681_i: urea-1-carboxylate amidohydrolase | 3 H(+) + urea-1-carboxylate + H2O <=> 2 CO(2) + 2 NH4(+) | intracellular | 3.5.1.54 | BRADO6814 | -
MNXR60341_i: R06970 | H(+) + H2O + Cyromazine <=> NH4(+) + N-cyclopropylammeline | intracellular | 3.5.4.- | BRADO1146 or BRADO6082 | -
MNXR17040_i: R06971 | H(+) + H2O + N-cyclopropylammeline <=> NH4(+) + N-cyclopropylammelide | intracellular | 3.5.4.- | BRADO1146 or BRADO6082 | -
MNXR60342_i: R06972 | H(+) + H2O + N-cyclopropylammelide <=> cyanuric acid + cyclopropylamine | intracellular | 3.5.4.- | BRADO1146 or BRADO6082 | -
MNXR16194_i: Cyanuric acid amidohydrolase | H(+) + biuret + bicarbonate <=> cyanuric acid + 2 H2O | intracellular | 3.5.2.15 | BRADO6319 | -
MNXR60338_i: 4-(ethylamino)-2-hydroxy-6-(isopropylamino)-1,3,5-triazine ethylaminohydrolase | H2O + 4-amino-6-chloro-1,3,5-triazin-2-ol <=> 2 H(+) + ammelide + Cl(-) | intracellular | 3.5.99.3 | BRADO1738 | -
MNXR6544_i: 4-(Ethylamino)-2-hydroxy-6-(isopropylamino)-1,3,5-triazine ethylaminohydrolase | H(+) + 4-ethylamino-6-isopropylamino-1,3,5-triazin-2-ol + H2O <=> N-isopropylammelide + ethylamine | intracellular | 3.5.99.3 | BRADO1738 | -

Genes: BRADO1037, BRADO1038, BRADO1041, BRADO4066, BRADO4067, BRADO5863, BRADO5864, BRADO6814, BRADO1146, BRADO6082, BRADO1738, BRADO6319